One subsystem of ARA (lmarmiesse/TIMViz), a genome-scale metabolic model of Arabidopsis thaliana: 22 reactions and 10 genes.

reaction | equation | compartment | EC | gene rule | PMID
RXN-709 | campesterol → campest-4-en-3β-ol | cytosol | 5.3.3.1 | unknown genes | -
RXN-710 | NAD+ + campest-4-en-3β-ol → H+ + NADH + campest-4-en-3-one | cytosol | - | unknown genes | -
RXN-711 | H+ + NADPH + campest-4-en-3-one → (5α)-campestan-3-one + NADP+ | cytosol | - | DET2 or DET2 or DET2 | -
RXN-712 | 2 H+ + (5α)-campestan-3-one → campestanol | cytosol | - | - | -
RXN-713 | campestanol + oxygen + A(H2) → H2O + (6α)-hydroxycampestanol + an oxidized electron carrier | cytosol | - | - | -
RXN-714 | (6α)-hydroxycampestanol → 6-oxocampestanol + 2 H+ | cytosol | - | - | -
RXN-715 | H+ + 6-oxocampestanol + NADPH + oxygen → H2O + cathasterone + NADP+ | cytosol | - | DWF4 | -
RXN-716 | oxygen + A(H2) + cathasterone → H2O + teasterone + an oxidized electron carrier | cytosol | - | CPD | -
RXN-717 | teasterone → 2 H+ + 3-dehydroteasterone | cytosol | - | - | -
RXN-718 | 2 H+ + 3-dehydroteasterone → typhasterol | cytosol | - | - | -
RXN-719 | oxygen + A(H2) + typhasterol → H2O + castasterone + an oxidized electron carrier | cytosol | - | ROT3 or CYP90D1 | -
RXN-720 | H+ + castasterone + oxygen + NADPH → H2O + brassinolide + NADP+ | cytosol | - | GQT-1662 or GQT-1661 or BR6OX1 or BR6OX2 | -
RXN-11536 | H+ + oxygen + 6-deoxoteasterone + NADP+ → H2O + NADPH + teasterone | cytosol | - | GQT-1662 or GQT-1661 or BR6OX2 or BR6OX1 | -
RXN-773 | H+ + oxygen + NADPH + campestanol → 6-deoxocathasterone + H2O + NADP+ | cytosol | - | CYP724A1 or DWF4 or CYP724A1 or DWF4 | -
RXN-774 | 2 H+ + 6-deoxocathasterone + oxygen → H2O + 6-deoxoteasterone | cytosol | - | CPD or CPD | -
RXN-775 | 6-deoxoteasterone → 2 H+ + 3-dehydro-6-deoxoteasterone | cytosol | - | - | -
RXN-776 | 2 H+ + 3-dehydro-6-deoxoteasterone → 6-deoxotyphasterol | cytosol | - | - | -
RXN-4241 | oxygen + 6-deoxotyphasterol → H2O + typhasterol | cytosol | - | GQT-1662 or GQT-1661 or BR6OX2 or BR6OX1 | -
RXN-777 | 2 H+ + oxygen + 6-deoxotyphasterol → H2O + 6-deoxocastasterone | cytosol | - | ROT3 or CYP90D1 | -
RXN-778 | 2 H+ + oxygen + 6-deoxocastasterone → H2O + 6α-hydroxy-castasterone | cytosol | - | GQT-1662 or GQT-1661 or BR6OX2 or BR6OX1 | -
RXN-779 | 6α-hydroxy-castasterone → 2 H+ + castasterone | cytosol | - | GQT-1662 or GQT-1661 or BR6OX2 or BR6OX1 | -
RXN-11535 | NADPH + oxygen + 3-dehydro-6-deoxoteasterone → H+ + H2O + 3-dehydroteasterone + NADP+ | cytosol | - | GQT-1662 or GQT-1661 or BR6OX2 or BR6OX1 | -

Subsystem: brassinosteroid biosynthesis I